SRR9220478.asm1 (Gibbons-Lab/2021_microbiome_course_data): Fatty acid synthesis
Organism: an organism or community that the file does not name
4 reactions and 7 genes.
The model file names no subsystems; reactions are grouped by the subsystem or pathway that their identifiers have in BiGG, VMH, KEGG or MetaCyc, so a group may be only a fragment of its pathway.

1. Fatty acid biosynthesis (n-C14:1)
   Dodecanoyl-ACP (n-C12:0ACP) + 2 H+ + Malonyl-[acyl-carrier protein] + NADPH → Acyl carrier protein + CO2 + H2O + NADP+ + Cis-tetradec-7-enoyl-[acyl-carrier protein] (n-C14:1)  (cytosol)
   Genes: (k141_43_19 and k141_43_21) or (k141_43_18 and k141_43_19 and k141_43_21)
   MetaNetX MNXR99417

2. B-ketoacyl synthetase (octadecanoate), EC 2.3.1.41
   Acetyl-CoA + 23 H+ + 8 Malonyl CoA + 16 NADPH → 8 CO2 + 9 CoA + 7 H2O + 16 NADP+ + Octadecanoate (n-C18:0)  (cytosol)
   Genes: (k141_43_15 and k141_43_17 and k141_43_18 and k141_43_19 and k141_46_168) or (k141_43_15 and k141_43_17 and k141_43_18 and k141_43_19 and k141_43_21 and k141_46_158)
   MetaNetX MNXR100911

3. B-ketoacyl synthetase (n-C18:1)
   Acetyl-CoA + 22 H+ + 8 Malonyl CoA + 15 NADPH → 8 CO2 + 9 CoA + 7 H2O + 15 NADP+ + Octadecenoate (n-C18:1)  (cytosol)
   Genes: (k141_43_15 and k141_43_17 and k141_43_18 and k141_43_19 and k141_46_168) or (k141_43_15 and k141_43_17 and k141_43_18 and k141_43_19 and k141_43_21 and k141_46_158)
   MetaNetX MNXR100915

4. B-ketoacyl synthetase (n-C16:1)
   Acetyl-CoA + 19 H+ + 7 Malonyl CoA + 13 NADPH → 7 CO2 + 8 CoA + 6 H2O + Hexadecenoate (n-C16:1) + 13 NADP+  (cytosol)
   Genes: (k141_43_15 and k141_43_17 and k141_43_18 and k141_43_19 and k141_46_168) or (k141_43_15 and k141_43_17 and k141_43_18 and k141_43_19 and k141_43_21 and k141_46_158)
   MetaNetX MNXR100923